# Fatty acid degradation - Mycoplasmopsis bovis CQ-W70
KEGG pathway mbq00071
Organism: Mycoplasmopsis bovis CQ-W70 (Prokaryotes > Bacteria > Mycoplasmatota > Mycoplasmopsis)
Genes are placed on KEGG's reference pathway by orthology. The organism may not use every step.
Only part of this genome's gene assignments is listed here.
Class: Metabolism > Lipid metabolism

## Reactions
* Primary alcohol <=> Aldehyde. Primary alcohol + NAD+ <=> Aldehyde + NADH + H+ (R00623, EC 1.1.1.1). Catalysed by alcohol dehydrogenase, propanol-preferring: K668_01660.
